Exchange and demand reactions in Staphylococcus cohnii subsp cohnii 532
Subsystem of EMBL GEMs Staphylococcus cohnii subsp cohnii 532, a genome-scale metabolic model of Staphylococcus cohnii subsp cohnii 532. It holds 153 reactions.

Boundary reactions, extracellular space, both ways: D-Glucose; H2O; 2',3'-Cyclic AMP; 2',3'-Cyclic CMP; 2',3'-Cyclic GMP; 2',3'-Cyclic UMP; Meso-2,6-Diaminoheptanedioate; H+; L-Leucine; 3-Oxoadipate; L-Alanine; Chloride; L-alanine-D-glutamate-meso-2,6-diaminoheptanedioate-D-alanine; 5-Methylthio-D-ribose; L-Arabinose; L Arabinitol; Acetoacetate; Acetaldehyde; N-Acetyl-D-glucosamine; Choline; N-Acetylmuramate; N-Acetylneuraminate; Phosphate; Riboflavin; R Acetoin; Ammonium; 2-Oxoglutarate; L-Malate; D-Alanyl-D-alanine; D-Alanine; Glycine; L-Serine; L-Threonine; L-Arginine; Allantoin; Cys-Gly; Maltose; N-Acetyl-D-glucosamine(anhydrous)N-Acetylmuramic acid; D Arabinose; Fe3+; L-Lysine; Ornithine; L-Aspartate; Potassium; L-Proline; Beta-Alanine; Cellobiose; Methanol; Alpha Methyl D glucoside; Beta Methylglucoside; R R 2 3 Butanediol; Calcium; 1,5-Diaminopentane; Citrate; L-Citrulline; Magnesium; Mn2+; Co2+; Zinc; Succinate; Formate; CO2; L-Carnitine; Cu2+; O2; L-Glutamate; Cytidine; D-Lactate; Deoxyribose; D-Serine; D-Galacturonate; Ethanolamine; Ethanesulfonate; Ethanol; Fe2+; Enterochelin; Fe-enterobactin; D-Fructose; D-Fructuronate; Glycerophosphoglycerol; D-Galactose; L-Galactonate; Reduced glutathione; D-Gluconate; D-Glucarate; D-Glucuronate; Glycerol 3-phosphate; D-Glyceraldehyde; Glycine betaine; Glycolate; Glycerol; Guanosine; Guanine; Hydrogen sulfide; 4-Hydroxyphenylacetate; Hypoxanthine; Isocitrate; Indole 3 acetaldehyde; L-Idonate; L-Isoleucine; Lactose; L-Lactate; D-Mannose 1-phosphate; D-Mannose; Two linked disacharide pentapeptide murein units (uncrosslinked, middle of chain); Two disacharide linked murein units, pentapeptide crosslinked tetrapeptide (A2pm->D-ala) (middle of chain); Two disacharide linked murein units, pentapeptide corsslinked tripeptide (A2pm->A2pm) (middle of chain); Three linked disacharide pentapeptide murein units (uncrosslinked, middle of chain); Three disacharide linked murein units (pentapeptide crosslinked tetrapeptide (A2pm->D-ala) tetrapeptide corsslinked tetrapeptide (A2pm->D-ala)) (middle of chain); Two disacharide linked murein units, tetrapeptide corsslinked tetrapeptide (A2pm->D-ala) (middle of chain); Three disacharide linked murein units (tetrapeptide crosslinked tetrapeptide (A2pm->D-ala) & tetrapeptide corsslinked tetrapeptide (A2pm->D-ala)) (middle of chain); Two linked disacharide pentapeptide and tetrapeptide murein units (uncrosslinked, middle of chain); Two linked disacharide tetrapeptide murein units (uncrosslinked, middle of chain); Two linked disacharide tetrapeptide and tripeptide murein units (uncrosslinked, middle of chain); Two linked disacharide pentapeptide and tripeptide murein units (uncrosslinked, middle of chain); Melibiose; L-Methionine; L Methionine S oxide; L methionine R oxide; D-Mannitol; Molybdate; Undecaprenyl-diphospho-N-acetylmuramoyl-(N-acetylglucosamine)-L-ala-D-glu-meso-2,6-diaminopimeloyl-D-ala-D-ala; Undecaprenyl diphosphate; Methanesulfonate; Nicotinate; Nitrite; Nitric oxide; Uridine; O-Phospho-L-serine; Putrescine; Sulfate; L-Valine; Raffinose; Ribitol; Spermidine; Urea; D-Ribose; Salmochelin-S2-Fe-III; Salmochelin-S4-Fe-III; Salmochelin-S4; Salmochelin-SX; D-Sorbitol; Sulfur; Sucrose; Thiamin; Thymidine; Trehalose; Uracil; Xanthine; D-Xylose.

Boundary reactions, cytosol, leaves the system: Bis-molybdopterin guanine dinucleotide; Heme O; (2R,4S)-2-methyl-2,3,3,4-tetrahydroxytetrahydrofuran.